Propanoate metabolism in Clostridium sticklandii DSM 519
Subsystem of AGORA 1.03 Clostridium sticklandii DSM 519, a genome-scale metabolic model of Clostridium sticklandii DSM 519. It holds 10 reactions and 8 genes.

1. 2-Hydroxybutyrate:NAD+ Oxidoreductase (2HBO), EC 1.1.1.27
   2-Hydroxybutyrate + NAD+ ⇌ 2-Oxobutanoate + H+ + NADH  (cytosol)
   Genes: g.1828.peg.967

2. 2-Oxobutanoate formate lyase (OBTFL), EC 2.3.1, 2.3.1.54
   2-Oxobutanoate + CoA → Formate + Propanoyl-CoA  (cytosol)
   Genes: g.1828.peg.1673

3. Phosphate acetyltransferase (PTA2), EC 2.3.1.222, 2.3.1.8
   phosphate + Propanoyl-CoA → CoA + Propanoyl phosphate  (cytosol)

4. Propionate kinase (PPAKr), EC 2.7.2.15
   ADP + Propanoyl phosphate ⇌ ATP + propionate  (cytosol)
   Genes: g.1828.peg.552

5. S 2 Methyl 3 oxopropanoyl CoA pyruvate carboxyltransferase (PYRCT)
   (S)-methylmalonyl-CoA(5-) + pyruvate ⇌ Oxaloacetate + Propanoyl-CoA  (cytosol)
   Genes: g.1828.peg.1736

6. Malonyl CoA pyruvate carboxytransferase (MALCOAPYRCT)
   Malonyl-CoA + pyruvate ⇌ Acetyl-CoA + Oxaloacetate  (cytosol)
   Genes: g.1828.peg.1736

7. Methylmalonyl-CoA mutase (MMM2r)
   Succinyl-CoA ⇌ (R)-methylmalonyl-CoA(5-)  (cytosol)
   Genes: g.1828.peg.2510

8. methylmalonyl-CoA epimerase (MME), EC 5.1.99.1
   (R)-methylmalonyl-CoA(5-) ⇌ (S)-methylmalonyl-CoA(5-)  (cytosol)
   Genes: g.1828.peg.2218

9. (S)-Methylmalonyl-CoA hydrolase (MMCOAH)
   H2O + (S)-methylmalonyl-CoA(5-) → Methylmalonate + CoA + H+  (cytosol)
   Genes: g.1828.peg.2187

10. 3-Oxopropanoate:NADP+ oxidoreductase (decarboxylating, CoA-acetylating) (MMSAD5)
   CoA + 3-oxopropanoate + NADP+ ⇌ H+ + Malonyl-CoA + NADPH  (cytosol)
   Genes: g.1828.peg.569

Genes: g.1828.peg.967, g.1828.peg.1736, g.1828.peg.2187, g.1828.peg.2218, g.1828.peg.2510, g.1828.peg.569, g.1828.peg.1673, g.1828.peg.552